# Cardiolipin Biosynthesis CL(a-13:0/17:0/17:0/22:0) (SMP0224207)

Organism: Homo sapiens
Category: Metabolite Pathway / Metabolic

## Description
Cardiolipin (CL) is an important component of the inner mitochondrial membrane where it constitutes about 20% of the total lipid composition. It is essential for the optimal function of numerous enzymes that are involved in mitochondrial energy metabolism (Wikipedia). Cardiolipin biosynthesis occurs mainly in the mitochondria, but there also exists an alternative synthesis route for CDP-diacylglycerol that takes place in the endoplasmic reticulum. This second route may supplement this pathway. All membrane-localized enzymes are coloured dark green in the image. First, dihydroxyacetone phosphate (or glycerone phosphate) from glycolysis is used by the cytosolic enzyme glycerol-3-phosphate dehydrogenase [NAD(+)] to synthesize sn-glycerol 3-phosphate. Second, the mitochondrial outer membrane enzyme glycerol-3-phosphate acyltransferase esterifies an acyl-group to the sn-1 position of sn-glycerol 3-phosphate to form 1-acyl-sn-glycerol 3-phosphate (lysophosphatidic acid or LPA). Third, the enzyme 1-acyl-sn-glycerol-3-phosphate acyltransferase converts LPA into phosphatidic acid (PA or 1,2-diacyl-sn-glycerol 3-phosphate) by esterifying an acyl-group to the sn-2 position of the glycerol backbone. PA is then transferred to the inner mitochondrial membrane to continue cardiolipin synthesis. Fourth, magnesium-dependent phosphatidate cytidylyltransferase catalyzes the conversion of PA into CDP-diacylglycerol. Fifth, CDP-diacylglycerol--glycerol-3-phosphate 3-phosphatidyltransferase synthesizes phosphatidylglycerophosphate (PGP). Sixth, phosphatidylglycerophosphatase and protein-tyrosine phosphatase dephosphorylates PGP to form phosphatidylglycerol (PG). Last, cardiolipin synthase catalyzes the synthesis of cardiolipin by transferring a phosphatidyl group from a second CDP-diacylglycerol to PG. It requires a divalent metal cation cofactor.

## References
PMID 16678169, PMID 21173190, PMID 22409430, PMID 16460752, PMID 24549054, PMID 7772607, PMID 14702039, PMID 17974005